# Biosynthesis of cofactors - Anoxybacillus gonensis (part 2 of 2)
KEGG pathway agn01240
Organism: Anoxybacillus gonensis (Prokaryotes > Bacteria > Bacilli > Anoxybacillus)
Genes are placed on KEGG's reference pathway by orthology. The organism may not use every step.
Only part of this genome's gene assignments is listed here.

[Cobalamin biosynthesis, anaerobic, uroporphyrinogen III => sirohydrochlorin => cobyrinate a,c-diamide (module M00924, partly present)]
8) Cobalt-precorrin 5B => Cobalt-precorrin 6. Cobalt-precorrin 5B + S-Adenosyl-L-methionine <=> Cobalt-precorrin 6 + S-Adenosyl-L-homocysteine (R07773, EC 2.1.1.195). Catalysed by cobalt-precorrin-5B (C1)-methyltransferase: AFK25_03260.
9) Cobalt-precorrin 6 => Cobalt-dihydro-precorrin 6. Cobalt-precorrin 6 + NADH + H+ <=> Cobalt-dihydro-precorrin 6 + NAD+ (R05812, EC 1.3.1.106). Catalysed by precorrin-6A/cobalt-precorrin-6A reductase: AFK25_03250.
10) Cobalt-dihydro-precorrin 6 => Cobalt-precorrin 7. Cobalt-dihydro-precorrin 6 + S-Adenosyl-L-methionine <=> Cobalt-precorrin 7 + S-Adenosyl-L-homocysteine + CO2 (R07774, EC 2.1.1.196). Catalysed by precorrin-6B C5,15-methyltransferase / cobalt-precorrin-6B C5,C15-methyltransferase: AFK25_03265.
11) Cobalt-precorrin 7 => Cobalt-precorrin 8. Cobalt-precorrin 7 + S-Adenosyl-L-methionine <=> Cobalt-precorrin 8 + S-Adenosyl-L-homocysteine (R07775, EC 2.1.1.289). Catalysed by precorrin-6B C5,15-methyltransferase / cobalt-precorrin-6B C5,C15-methyltransferase: AFK25_03265.
12) Cobalt-precorrin 8 <=> Cobyrinate (R05814, EC 5.4.99.60). Catalysed by precorrin-8X/cobalt-precorrin-8 methylmutase: AFK25_03255.
13) Cobyrinate => Cob(II)yrinate a,c diamide. Cobyrinate + 2 L-Glutamine + 2 ATP + 2 H2O <=> Cob(II)yrinate a,c diamide + 2 L-Glutamate + 2 ADP + 2 Orthophosphate (R05815, EC 6.3.5.11). Catalysed by cobyrinic acid a,c-diamide synthase: AFK25_03285.

[Heme biosynthesis, plants and bacteria, glutamate => heme (module M00121, partly present)]
1) L-Glutamate => L-Glutamyl-tRNA(Glu). tRNA(Glu) + L-Glutamate + ATP <=> L-Glutamyl-tRNA(Glu) + Diphosphate + AMP (R05578, EC 6.1.1.24). Catalysed by nondiscriminating glutamyl-tRNA synthetase: AFK25_00490.
2) L-Glutamyl-tRNA(Glu) => (S)-4-Amino-5-oxopentanoate. Reaction R04109 (AFK25_11120), as in step 1 of module M00926.
3) (S)-4-Amino-5-oxopentanoate => 5-Aminolevulinate. Reaction R02272 (AFK25_01965, AFK25_11095), as in step 2 of module M00926.
4) 5-Aminolevulinate => Porphobilinogen. Reaction R00036 (AFK25_11100), as in step 3 of module M00926.
5) Porphobilinogen => Hydroxymethylbilane. Reaction R00084 (AFK25_11110), as in step 4 of module M00926.
6) Hydroxymethylbilane => Uroporphyrinogen III. Reaction R03165 (AFK25_07030, AFK25_11105), as in step 5 of module M00926.
7) Uroporphyrinogen III => Coproporphyrinogen III. Reaction R03197 (AFK25_02875), as in step 6 of module M00926.
8) Coproporphyrinogen III => Protoporphyrinogen IX. Coproporphyrinogen III + 2 S-Adenosyl-L-methionine <=> Protoporphyrinogen IX + 2 CO2 + 2 L-Methionine + 2 5'-Deoxyadenosine (R06895, EC 1.3.98.3). Catalysed by oxygen-independent coproporphyrinogen III oxidase: AFK25_02790, AFK25_10395.
9) Protoporphyrinogen IX => Protoporphyrin. Protoporphyrinogen IX + 3 Oxygen <=> Protoporphyrin + 3 Hydrogen peroxide (R03222, EC 1.3.3.4). Catalysed by protoporphyrinogen/coproporphyrinogen III oxidase: AFK25_02885.
10) Protoporphyrin => Heme. Protoporphyrin + Fe2+ <=> Heme + 2 H+ (R00310, EC 4.98.1.1). Catalysed by protoporphyrin/coproporphyrin ferrochelatase: AFK25_02880.

[Menaquinone biosynthesis, chorismate (+ polyprenyl-PP) => menaquinol (module M00116, partly present)]
1) Chorismate <=> Isochorismate (R01717, EC 5.4.4.2). Catalysed by menaquinone-specific isochorismate synthase: AFK25_12280.
2) Isochorismate => 2-Succinyl-5-enolpyruvyl-6-hydroxy-3-cyclohexene-1-carboxylate. Isochorismate + 2-Oxoglutarate <=> 2-Succinyl-5-enolpyruvyl-6-hydroxy-3-cyclohexene-1-carboxylate + CO2 (R08165, EC 2.2.1.9). Catalysed by 2-succinyl-5-enolpyruvyl-6-hydroxy-3-cyclohexene-1-carboxylate synthase: AFK25_12275.
3) 2-Succinyl-5-enolpyruvyl-6-hydroxy-3-cyclohexene-1-carboxylate => (1R,6R)-6-Hydroxy-2-succinylcyclohexa-2,4-diene-1-carboxylate. 2-Succinyl-5-enolpyruvyl-6-hydroxy-3-cyclohexene-1-carboxylate <=> (1R,6R)-6-Hydroxy-2-succinylcyclohexa-2,4-diene-1-carboxylate + Pyruvate (R08166, EC 4.2.99.20). Catalysed by 2-succinyl-6-hydroxy-2,4-cyclohexadiene-1-carboxylate synthase: AFK25_12270.
4) (1R,6R)-6-Hydroxy-2-succinylcyclohexa-2,4-diene-1-carboxylate => 2-Succinylbenzoate. 2-Succinylbenzoate + H2O <=> (1R,6R)-6-Hydroxy-2-succinylcyclohexa-2,4-diene-1-carboxylate (R04031, EC 4.2.1.113). Catalysed by o-succinylbenzoate synthase: AFK25_07945.
5) 2-Succinylbenzoate => 2-Succinylbenzoyl-CoA. ATP + 2-Succinylbenzoate + CoA <=> AMP + Diphosphate + 2-Succinylbenzoyl-CoA (R04030, EC 6.2.1.26). Catalysed by o-succinylbenzoate---CoA ligase: AFK25_12260.
6) 2-Succinylbenzoyl-CoA => 1,4-Dihydroxy-2-naphthoyl-CoA. 2-Succinylbenzoyl-CoA <=> 1,4-Dihydroxy-2-naphthoyl-CoA + H2O (R07263, EC 4.1.3.36). Catalysed by naphthoate synthase: AFK25_12265.
7) 1,4-Dihydroxy-2-naphthoyl-CoA => 1,4-Dihydroxy-2-naphthoate. Reaction R07262.
8) 1,4-Dihydroxy-2-naphthoate + all-trans-Polyprenyl diphosphate => Demethylmenaquinol. all-trans-Polyprenyl diphosphate + 1,4-Dihydroxy-2-naphthoate <=> Demethylmenaquinol + Diphosphate + CO2 (R10757, EC 2.5.1.74). Catalysed by 1,4-dihydroxy-2-naphthoate polyprenyltransferase: AFK25_12285.
9) Demethylmenaquinol => Menaquinol. Demethylmenaquinol + S-Adenosyl-L-methionine <=> Menaquinol + S-Adenosyl-L-homocysteine (R09736, EC 2.1.1.163). Catalysed by demethylmenaquinone methyltransferase / 2-methoxy-6-polyprenyl-1,4-benzoquinol methylase: AFK25_08940.

[Thiamine biosynthesis, prokaryotes, AIR (+ DXP/glycine) => TMP/TPP (module M00895, partly present)]
1) Sulfur-carrier protein => Adenylyl-[sulfur-carrier protein]. Sulfur-carrier protein + ATP <=> Adenylyl-[sulfur-carrier protein] + Diphosphate (R07459, EC 2.7.7.73). Catalysed by sulfur carrier protein ThiS adenylyltransferase: AFK25_02720.
2) Adenylyl-[sulfur-carrier protein] => Thiocarboxy-[sulfur-carrier protein]. [Enzyme]-S-sulfanylcysteine + Adenylyl-[sulfur-carrier protein] + Reduced acceptor <=> AMP + Thiocarboxy-[sulfur-carrier protein] + [Enzyme]-cysteine + Acceptor (R07461, EC 2.8.1.4). Catalysed by tRNA uracil 4-sulfurtransferase: AFK25_11805.
3) New starting compound: Glycine => Iminoglycine. Glycine + Oxygen <=> Iminoglycine + Hydrogen peroxide (R07463, EC 1.4.3.19). Catalysed by glycine oxidase: AFK25_02705.
4) 1-Deoxy-D-xylulose 5-phosphate + Iminoglycine + Thiocarboxy-[sulfur-carrier protein] => 2-[(2R,5Z)-2-Carboxy-4-methylthiazol-5(2H)-ylidene]ethyl phosphate. 1-Deoxy-D-xylulose 5-phosphate + Iminoglycine + Thiocarboxy-[sulfur-carrier protein] <=> 2-[(2R,5Z)-2-Carboxy-4-methylthiazol-5(2H)-ylidene]ethyl phosphate + Sulfur-carrier protein + 2 H2O (R10247, EC 2.8.1.10). Catalysed by thiazole synthase: AFK25_02715.
5) 2-[(2R,5Z)-2-Carboxy-4-methylthiazol-5(2H)-ylidene]ethyl phosphate <=> 2-(2-Carboxy-4-methylthiazol-5-yl)ethyl phosphate (R09977, EC 5.3.99.10). Catalysed by thiazole tautomerase (transcriptional regulator TenI): AFK25_02700.
6) New starting compound: Aminoimidazole ribotide => 4-Amino-2-methyl-5-(phosphooxymethyl)pyrimidine. Aminoimidazole ribotide + S-Adenosyl-L-methionine <=> 4-Amino-2-methyl-5-(phosphooxymethyl)pyrimidine + 5'-Deoxyadenosine + L-Methionine + Formate + CO (R03472, EC 4.1.99.17). Catalysed by phosphomethylpyrimidine synthase: AFK25_06305.
7) 4-Amino-2-methyl-5-(phosphooxymethyl)pyrimidine => 4-Amino-5-hydroxymethyl-2-methylpyrimidine diphosphate. ATP + 4-Amino-2-methyl-5-(phosphooxymethyl)pyrimidine <=> ADP + 4-Amino-5-hydroxymethyl-2-methylpyrimidine diphosphate (R04509, EC 2.7.4.7). Catalysed by hydroxymethylpyrimidine/phosphomethylpyrimidine kinase: AFK25_02725.
8) 4-Amino-5-hydroxymethyl-2-methylpyrimidine diphosphate + 2-(2-Carboxy-4-methylthiazol-5-yl)ethyl phosphate => Thiamin monophosphate. 4-Amino-5-hydroxymethyl-2-methylpyrimidine diphosphate + 2-(2-Carboxy-4-methylthiazol-5-yl)ethyl phosphate <=> Thiamin monophosphate + Diphosphate + CO2 (R10712, EC 2.5.1.3). Catalysed by thiamine-phosphate pyrophosphorylase: thiE (AFK25_07775).
9) Thiamin monophosphate => Thiamin diphosphate. Reaction R00617.

[Tetrahydrofolate biosynthesis, mediated by ribA and trpF, GTP => THF (module M00840, partly present)]
1) GTP => 2,5-Diamino-6-(5-phospho-D-ribosylamino)pyrimidin-4(3H)-one. Reaction R00425 (AFK25_09340), as in step 1 of module M00125.
2) 2,5-Diamino-6-(5-phospho-D-ribosylamino)pyrimidin-4(3H)-one => Dihydroneopterin phosphate. Reaction R11072.
3) Dihydroneopterin phosphate => 7,8-Dihydroneopterin. Reaction R04621.
4) 7,8-Dihydroneopterin => 6-(Hydroxymethyl)-7,8-dihydropterin. 7,8-Dihydroneopterin <=> Glycolaldehyde + 6-(Hydroxymethyl)-7,8-dihydropterin (R03504, EC 4.1.2.25). Catalysed by 7,8-dihydroneopterin aldolase/epimerase/oxygenase: AFK25_00415.
5) 6-(Hydroxymethyl)-7,8-dihydropterin => 6-Hydroxymethyl-7,8-dihydropterin diphosphate. ATP + 6-(Hydroxymethyl)-7,8-dihydropterin <=> AMP + 6-Hydroxymethyl-7,8-dihydropterin diphosphate (R03503, EC 2.7.6.3). Catalysed by 2-amino-4-hydroxy-6-hydroxymethyldihydropteridine diphosphokinase: AFK25_00420.
6) From the product of step 4: 6-(Hydroxymethyl)-7,8-dihydropterin => Dihydropteroate. 6-(Hydroxymethyl)-7,8-dihydropterin + 4-Aminobenzoate <=> Dihydropteroate + H2O (R03066, EC 2.5.1.15). Catalysed by dihydropteroate synthase: AFK25_00410.
7) From the product of step 5: 6-Hydroxymethyl-7,8-dihydropterin diphosphate => Dihydropteroate. 6-Hydroxymethyl-7,8-dihydropterin diphosphate + 4-Aminobenzoate <=> Diphosphate + Dihydropteroate (R03067, EC 2.5.1.15). Catalysed by dihydropteroate synthase: AFK25_00410.
8) Dihydropteroate => Dihydrofolate. ATP + Dihydropteroate + L-Glutamate <=> ADP + Orthophosphate + Dihydrofolate (R02237, EC 6.3.2.12, 6.3.2.17). Catalysed by dihydrofolate synthase / folylpolyglutamate synthase: AFK25_11070.
9) Dihydrofolate <=> Tetrahydrofolate. Tetrahydrofolate + NAD+ <=> Dihydrofolate + NADH + H+ (R00936, EC 1.5.1.3). Catalysed by dihydrofolate reductase: AFK25_07165. Alternatively: Tetrahydrofolate + NADP+ <=> Dihydrofolate + NADPH + H+ (R00939, EC 1.5.1.3). Catalysed by dihydrofolate reductase: AFK25_07165.

[Cobalamin biosynthesis, aerobic, uroporphyrinogen III => precorrin 2 => cobyrinate a,c-diamide (module M00925, partly present)]
1) Uroporphyrinogen III => Precorrin 2. Reaction R03194 (AFK25_01725, AFK25_03300), as in step 6 of module M00846.
2) Precorrin 2 => Precorrin 3A. S-Adenosyl-L-methionine + Precorrin 2 <=> S-Adenosyl-L-homocysteine + Precorrin 3A + H+ (R03948, EC 2.1.1.130). Catalysed by precorrin-2/cobalt-factor-2 C20-methyltransferase: AFK25_03270.
3) Precorrin 3A => Precorrin 3B. Reaction R05217.
4) Precorrin 3B => Precorrin 4. Reaction R05180.
5) Precorrin 4 => Precorrin 5. S-Adenosyl-L-methionine + Precorrin 4 <=> S-Adenosyl-L-homocysteine + Precorrin 5 (R05181, EC 2.1.1.133). Catalysed by precorrin-4/cobalt-precorrin-4 C11-methyltransferase: AFK25_03275.
6) Precorrin 5 => Precorrin 6X. Reaction R05219.
7) Precorrin 6X => Precorrin 6Y. Precorrin 6Y + NADP+ <=> Precorrin 6X + NADPH + H+ (R05150, EC 1.3.1.54). Catalysed by precorrin-6A/cobalt-precorrin-6A reductase: AFK25_03250.
8) Precorrin 6Y => Precorrin 8X. 2 S-Adenosyl-L-methionine + Precorrin 6Y <=> 2 S-Adenosyl-L-homocysteine + Precorrin 8X + CO2 (R05149, EC 2.1.1.132). Catalysed by precorrin-6B C5,15-methyltransferase / cobalt-precorrin-6B C5,C15-methyltransferase: AFK25_03265.
9) Precorrin 8X <=> Hydrogenobyrinate (R05177, EC 5.4.99.61). Catalysed by precorrin-8X/cobalt-precorrin-8 methylmutase: AFK25_03255.
10) Hydrogenobyrinate => Hydrogenobyrinate a,c diamide. Hydrogenobyrinate + 2 L-Glutamine + 2 ATP + 2 H2O <=> Hydrogenobyrinate a,c diamide + 2 Orthophosphate + 2 L-Glutamate + 2 ADP (R05224, EC 6.3.5.9). Catalysed by cobyrinic acid a,c-diamide synthase: AFK25_03285.
11) Hydrogenobyrinate a,c diamide => Cob(II)yrinate a,c diamide. Reaction R05227.

[De novo pyrimidine biosynthesis, glutamine (+ PRPP) => UMP (module M00051, partly present)]
1) L-Glutamine => Carbamoyl phosphate. 2 ATP + L-Glutamine + HCO3- + H2O <=> 2 ADP + Orthophosphate + L-Glutamate + Carbamoyl phosphate (R00575, EC 6.3.5.5). Catalysed by carbamoyl-phosphate synthase large subunit: AFK25_03390, AFK25_05355; carbamoyl-phosphate synthase small subunit: AFK25_03385, AFK25_05350.
2) Carbamoyl phosphate => N-Carbamoyl-L-aspartate. Carbamoyl phosphate + L-Aspartate <=> Orthophosphate + N-Carbamoyl-L-aspartate (R01397, EC 2.1.3.2). Catalysed by aspartate carbamoyltransferase catalytic subunit: AFK25_05340.
3) N-Carbamoyl-L-aspartate => (S)-Dihydroorotate. (S)-Dihydroorotate + H2O <=> N-Carbamoyl-L-aspartate (R01993, EC 3.5.2.3). Catalysed by dihydroorotase: AFK25_05345.
4) (S)-Dihydroorotate => Orotate. (S)-Dihydroorotate + NAD+ <=> Orotate + H+ + NADH (R01869, EC 1.3.1.14). Catalysed by dihydroorotate dehydrogenase (NAD+) catalytic subunit: AFK25_05365.
5) Orotate + 5-Phospho-alpha-D-ribose 1-diphosphate => Orotidine 5'-phosphate. Orotidine 5'-phosphate + Diphosphate <=> Orotate + 5-Phospho-alpha-D-ribose 1-diphosphate (R01870, EC 2.4.2.10). Catalysed by orotate phosphoribosyltransferase: AFK25_05375.
6) Orotidine 5'-phosphate => UMP. Orotidine 5'-phosphate <=> UMP + CO2 (R00965, EC 4.1.1.23). Catalysed by orotidine-5'-phosphate decarboxylase: AFK25_05370.

[Further reactions]
2-Methoxy-6-all-trans-polyprenyl-1,4-benzoquinol => 5-Methoxy-2-methyl-3-(all-trans-polyprenyl)benzene-1,4-diol. S-Adenosyl-L-methionine + 2-Methoxy-6-all-trans-polyprenyl-1,4-benzoquinol <=> S-Adenosyl-L-homocysteine + 5-Methoxy-2-methyl-3-(all-trans-polyprenyl)benzene-1,4-diol (R09737, EC 2.1.1.201). Catalysed by demethylmenaquinone methyltransferase / 2-methoxy-6-polyprenyl-1,4-benzoquinol methylase: AFK25_08940.
L-Formylkynurenine => L-Kynurenine. L-Formylkynurenine + H2O <=> Formate + L-Kynurenine (R01959, EC 3.5.1.9). Catalysed by arylformamidase: AFK25_09690.
D-Glucose 1-phosphate => UDP-glucose. UTP + D-Glucose 1-phosphate <=> Diphosphate + UDP-glucose (R00289, EC 2.7.7.9). Catalysed by UTP--glucose-1-phosphate uridylyltransferase: AFK25_13705.
UDP-glucose => UDP-glucuronate. UDP-glucose + H2O + 2 NAD+ <=> UDP-glucuronate + 2 NADH + 2 H+ (R00286, EC 1.1.1.22). Catalysed by UDPglucose 6-dehydrogenase: AFK25_03605, AFK25_13650.
2-Oxo-3-hydroxy-4-phosphobutanoate <=> O-Phospho-4-hydroxy-L-threonine. O-Phospho-4-hydroxy-L-threonine + 2-Oxoglutarate <=> 2-Oxo-3-hydroxy-4-phosphobutanoate + L-Glutamate (R05085, EC 2.6.1.52). Catalysed by phosphoserine aminotransferase: AFK25_02805.
Thiamine => Thiamin diphosphate. ATP + Thiamine <=> AMP + Thiamin diphosphate (R00619, EC 2.7.6.2). Catalysed by thiamine pyrophosphokinase: AFK25_05460.
3-Aminopropanal => beta-Alanine. 3-Aminopropanal + NAD+ + H2O <=> beta-Alanine + NADH + H+ (R00904, EC 1.2.1.3). Catalysed by aldehyde dehydrogenase (NAD+): AFK25_01430.
8-Amino-7-(carboxyamino)nonanoate => Dethiobiotin. 8-Amino-7-(carboxyamino)nonanoate + ATP <=> Dethiobiotin + ADP + Orthophosphate (R12934, EC 6.3.3.3). Catalysed by dethiobiotin synthetase: AFK25_09055.
[Lipoyl-carrier protein E2]-N6-octanoyl-L-lysine => Enzyme N6-(dihydrolipoyl)lysine. [Lipoyl-carrier protein E2]-N6-octanoyl-L-lysine + [Fe-S] cluster scaffold protein carrying a [4Fe-4S]2+ cluster + 2 S-Adenosyl-L-methionine + 2 Reduced [2Fe-2S] ferredoxin + 8 H+ <=> Enzyme N6-(dihydrolipoyl)lysine + [Fe-S] cluster scaffold protein + 2 Hydrogen sulfide + 4 Fe2+ + 2 L-Methionine + 2 5'-Deoxyadenosine + 2 Oxidized [2Fe-2S] ferredoxin (R12423, EC 2.8.1.8). Catalysed by lipoyl synthase: AFK25_12680.
Fe-coproporphyrin III => Heme. Fe-coproporphyrin III + 2 S-Adenosyl-L-methionine <=> Heme + 2 CO2 + 2 5'-Deoxyadenosine + 2 L-Methionine (R12002, EC 1.3.98.6). Catalysed by AdoMet-dependent heme synthase: AFK25_08475, AFK25_09635.
D-Ribose 5-phosphate + D-Glyceraldehyde 3-phosphate + L-Glutamine => Pyridoxal phosphate. D-Ribose 5-phosphate + D-Glyceraldehyde 3-phosphate + L-Glutamine <=> Pyridoxal phosphate + L-Glutamate + 3 H2O + Orthophosphate (R10089, EC 4.3.3.6). Catalysed by pyridoxal 5'-phosphate synthase pdxS subunit: AFK25_00080; pyridoxal 5'-phosphate synthase pdxT subunit: AFK25_00085.
4-Amino-4-deoxychorismate => 4-Aminobenzoate. 4-Amino-4-deoxychorismate <=> 4-Aminobenzoate + Pyruvate (R05553, EC 4.1.3.38). Catalysed by 4-amino-4-deoxychorismate lyase: AFK25_00405.
Heme => Heme O. Heme + H2O + trans,trans-Farnesyl diphosphate <=> Heme O + Diphosphate (R07411, EC 2.5.1.141). Catalysed by heme o synthase: AFK25_05015.
Heme O => Heme A. Heme O + H2O + 2 Acceptor <=> Heme A + 2 Reduced acceptor (R07412, EC 1.17.99.9). Catalysed by heme a synthase: AFK25_05010.
GTP => 7,8-Dihydroneopterin 3'-triphosphate. GTP + H2O <=> 7,8-Dihydroneopterin 3'-triphosphate + Formate (R00424, EC 3.5.4.16). Catalysed by GTP cyclohydrolase IA: AFK25_08955.
7,8-Dihydroneopterin 3'-triphosphate => 6-Pyruvoyltetrahydropterin. 7,8-Dihydroneopterin 3'-triphosphate <=> 6-Pyruvoyltetrahydropterin + Triphosphate (R04286, EC 4.2.3.12). Catalysed by 6-pyruvoyltetrahydropterin/6-carboxytetrahydropterin synthase: AFK25_04520.
4-Methyl-5-(2-phosphooxyethyl)thiazole + 4-Amino-5-hydroxymethyl-2-methylpyrimidine diphosphate => Thiamin monophosphate. 4-Amino-5-hydroxymethyl-2-methylpyrimidine diphosphate + 4-Methyl-5-(2-phosphooxyethyl)thiazole <=> Diphosphate + Thiamin monophosphate (R03223, EC 2.5.1.3). Catalysed by thiamine-phosphate pyrophosphorylase: thiE.
NAD+ => NADP+. ATP + NAD+ <=> ADP + NADP+ (R00104, EC 2.7.1.23). Catalysed by NAD+ kinase: ppnK (AFK25_03550), ppnK (AFK25_11755).
Dihydrofolate <=> Folate. Dihydrofolate + NAD+ <=> Folate + NADH + H+ (R02235, EC 1.5.1.3). Catalysed by dihydrofolate reductase: AFK25_07165.
Folate => Tetrahydrofolate. Tetrahydrofolate + 2 NAD+ <=> Folate + 2 NADH + 2 H+ (R00937, EC 1.5.1.3). Catalysed by dihydrofolate reductase: AFK25_07165.
Tetrahydrofolate <=> THF-L-glutamate. ATP + Tetrahydrofolate + L-Glutamate <=> ADP + Orthophosphate + THF-L-glutamate (R00942, EC 6.3.2.17). Catalysed by dihydrofolate synthase / folylpolyglutamate synthase: AFK25_11070.
Folate => Tetrahydrofolate. Tetrahydrofolate + 2 NADP+ <=> Folate + 2 NADPH + 2 H+ (R00940, EC 1.5.1.3). Catalysed by dihydrofolate reductase: AFK25_07165.
Dihydrofolate <=> Folate. Dihydrofolate + NADP+ <=> Folate + NADPH + H+ (R02236, EC 1.5.1.3). Catalysed by dihydrofolate reductase: AFK25_07165.
UDP-glucuronate <=> UDP-D-galacturonate (R01385, EC 5.1.3.6). Catalysed by UDP-glucuronate 4-epimerase: AFK25_11295.
Thiamine => 5-(2-Hydroxyethyl)-4-methylthiazole + 4-Amino-5-hydroxymethyl-2-methylpyrimidine. Thiamine + H2O <=> 4-Amino-5-hydroxymethyl-2-methylpyrimidine + 5-(2-Hydroxyethyl)-4-methylthiazole + H+ (R02133, EC 3.5.99.2). Catalysed by thiaminase (transcriptional activator TenA): AFK25_02680.
4-Amino-5-hydroxymethyl-2-methylpyrimidine => 4-Amino-2-methyl-5-(phosphooxymethyl)pyrimidine. ATP + 4-Amino-5-hydroxymethyl-2-methylpyrimidine <=> ADP + 4-Amino-2-methyl-5-(phosphooxymethyl)pyrimidine (R03471, EC 2.7.1.49). Catalysed by hydroxymethylpyrimidine/phosphomethylpyrimidine kinase: AFK25_02725.
5-(2-Hydroxyethyl)-4-methylthiazole => 4-Methyl-5-(2-phosphooxyethyl)thiazole. ATP + 5-(2-Hydroxyethyl)-4-methylthiazole <=> ADP + 4-Methyl-5-(2-phosphooxyethyl)thiazole (R04448, EC 2.7.1.50). Catalysed by hydroxyethylthiazole kinase: AFK25_07780.
Enzyme N6-(dihydrolipoyl)lysine <=> Enzyme N6-(lipoyl)lysine. Enzyme N6-(dihydrolipoyl)lysine + NAD+ <=> Enzyme N6-(lipoyl)lysine + NADH + H+ (R07618, EC 1.8.1.4). Catalysed by dihydrolipoyl dehydrogenase: AFK25_04875, AFK25_09760.
L-Methionine => S-Adenosyl-L-methionine. Orthophosphate + Diphosphate + S-Adenosyl-L-methionine <=> ATP + L-Methionine + H2O (R00177, EC 2.5.1.6). Catalysed by S-adenosylmethionine synthetase: AFK25_12090.
Nicotinate => Nicotinate D-ribonucleotide. Nicotinate D-ribonucleotide + Diphosphate + ADP + Orthophosphate <=> Nicotinate + 5-Phospho-alpha-D-ribose 1-diphosphate + ATP + H2O + H+ (R01724, EC 6.3.4.21). Catalysed by nicotinate phosphoribosyltransferase: AFK25_11915.
Cob(I)alamin => Cobamide coenzyme. ATP + Cob(I)alamin <=> Triphosphate + Cobamide coenzyme (R01492, EC 2.5.1.17). Catalysed by cob(I)alamin adenosyltransferase: AFK25_09165; cob(I)alamin adenosyltransferase: AFK25_03305.
L-Cysteine => [Enzyme]-S-sulfanylcysteine. [Enzyme]-cysteine + L-Cysteine <=> [Enzyme]-S-sulfanylcysteine + L-Alanine (R07460, EC 2.8.1.7). Catalysed by cysteine desulfurase: AFK25_10715, AFK25_10890, AFK25_11810.
7,8-Dihydrobiopterin => Tetrahydrobiopterin. Tetrahydrobiopterin + NADP+ <=> 7,8-Dihydrobiopterin + NADPH + H+ (R11765, EC 1.5.1.3). Catalysed by dihydrofolate reductase: AFK25_07165.
THF-polyglutamate <=> THF-polyglutamate. ATP + THF-polyglutamate(n) + L-Glutamate <=> ADP + Orthophosphate + THF-polyglutamate(n+1) (R04241, EC 6.3.2.17). Catalysed by dihydrofolate synthase / folylpolyglutamate synthase: AFK25_11070.

[Modules complete in this genome]
Riboflavin biosynthesis, plants and bacteria, GTP => riboflavin/FMN/FAD (M00125)
Adenine ribonucleotide biosynthesis, IMP => ADP,ATP (M00049)
Pyrimidine ribonucleotide biosynthesis, UMP => UDP/UTP,CDP/CTP (M00052)
C1-unit interconversion, prokaryotes (M00140)
NAD biosynthesis, aspartate => quinolinate => NAD (M00115)
Pantothenate biosynthesis, valine/L-aspartate => pantothenate (M00119)
Coenzyme A biosynthesis, pantothenate => CoA (M00120)
Cobalamin biosynthesis, cobyrinate a,c-diamide => cobalamin (M00122)
Biotin biosynthesis, pimeloyl-ACP/CoA => biotin (M00123)
Pimeloyl-ACP biosynthesis, BioC-BioH pathway, malonyl-ACP => pimeloyl-ACP (M00572)
Siroheme biosynthesis, glutamyl-tRNA => siroheme (M00846)
Lipoic acid biosynthesis, animals and bacteria, octanoyl-ACP => dihydrolipoyl-H => dihydrolipoyl-E2 (M00883)
Molybdenum cofactor biosynthesis, GTP => molybdenum cofactor (M00880)
Heme biosynthesis, bacteria, glutamyl-tRNA => coproporphyrin III => heme (M00926)
Pyridoxal phosphate biosynthesis, R5P + glyceraldehyde-3P + glutamine => pyridoxal-P (M00916)
